SRR9206274.asm1 (Gibbons-Lab/2021_microbiome_course_data): Threonine and Lysine Metabolism
Organism: an organism or community that the file does not name
17 reactions and 23 genes.
The model file names no subsystems; reactions are grouped by the subsystem or pathway that their identifiers have in BiGG, VMH, KEGG or MetaCyc, so a group may be only a fragment of its pathway.

- Aminoacetone + H+ + NADH <=> 1-Aminopropan-2-ol + NAD+ in the cytosol. Aminopropanol dehydrogenase reversible (EC 1.1.1.75, 2.3.1.37), no gene assigned.
- L-Aspartate + ATP <=> 4-Phospho-L-aspartate + ADP in the cytosol. Aspartate kinase (EC 2.7.2.4), encoded by k141_133_244 or k141_40_302 or k141_40_335.
- L-Aspartate 4-semialdehyde + NADP+ + Phosphate <=> 4-Phospho-L-aspartate + H+ + NADPH in the cytosol. Aspartate-semialdehyde dehydrogenase (EC 1.2.1.11), encoded by k141_40_187.
- L-Allo-threonine + NADP+ <=> L-2-Amino-3-oxobutanoate + H+ + NADPH in the cytosol. L-allo-threonine dehydrogenase (EC 1.1.1.381), encoded by k141_83_98.
- L-Homoserine + NADP+ <=> L-Aspartate 4-semialdehyde + H+ + NADPH in the cytosol. Homoserine dehydrogenase (NADPH) (EC 1.1.1.3), encoded by k141_40_335.
- L-Aspartate 4-semialdehyde + Pyruvate => 2,3-Dihydrodipicolinate + 2 H2O + H+ in the cytosol. Dihydrodipicolinate synthase, encoded by k141_132_29.
- 2,3-Dihydrodipicolinate + H+ + NADPH => NADP+ + 2,3,4,5-Tetrahydrodipicolinate in the cytosol. Dihydrodipicolinate reductase (NADPH) (EC 1.3.1.26), encoded by k141_110_51.
- H2O + Succinyl-CoA + 2,3,4,5-Tetrahydrodipicolinate => CoA + N-Succinyl-2-L-amino-6-oxoheptanedioate in the cytosol. Tetrahydrodipicolinate succinylase (EC 2.3.1.117), encoded by k141_0_2 or k141_52_26.
- 2-Oxoglutarate + N-Succinyl-LL-2,6-diaminoheptanedioate <=> L-Glutamate + N-Succinyl-2-L-amino-6-oxoheptanedioate in the cytosol. Succinyldiaminopimelate transaminase (EC 2.6.1.17), encoded by k141_130_26 or k141_133_108 or k141_31_52 or k141_40_260 or k141_40_322 or k141_65_10.
- H2O + L-Threonine O-3-phosphate => Phosphate + L-Threonine in the periplasm. Phospho-L-threonine phosphatase (periplasmic) (EC 3.1.3), encoded by k141_53_8.
- H2O + N-Succinyl-LL-2,6-diaminoheptanedioate => LL-2,6-Diaminoheptanedioate + Succinate in the cytosol. Succinyl-diaminopimelate desuccinylase (EC 3.5.1.18), encoded by k141_131_262.
- LL-2,6-Diaminoheptanedioate <=> Meso-2,6-Diaminoheptanedioate in the cytosol. Diaminopimelate epimerase (EC 5.1.1.7), encoded by k141_113_64.
- Meso-2,6-Diaminoheptanedioate + H+ => CO2 + L-Lysine in the cytosol. Diaminopimelate decarboxylase (EC 4.1.1.20), encoded by k141_133_245.
- H+ + L-Lysine => 1,5-Diaminopentane + CO2 in the cytosol. Lysine decarboxylase (EC 4.1.1.18), encoded by k141_11_17.
- L-Allo-threonine => Acetaldehyde + Glycine in the cytosol. L-allo-Threonine Aldolase, encoded by k141_108_50 or k141_119_37.
- H2O + O-Phospho-L-homoserine => Phosphate + L-Threonine in the cytosol. Threonine synthase (EC 4.2.3.1), encoded by k141_40_337.
- L-Threonine => Acetaldehyde + Glycine in the cytosol. Threonine aldolase (EC 4.1.2.48, 4.1.2.5), encoded by k141_108_50 or k141_119_37.